Microbial metabolism in diverse environments - Candidatus Nitrospira neomarina (part 2 of 2)
KEGG pathway nneo01120
Organism: Candidatus Nitrospira neomarina (Prokaryotes > Bacteria > Nitrospirota > Nitrospira)
The steps and any description are KEGG's general ones. This genome's genes are matched to them by orthology.
Only part of this genome's gene assignments is listed here.

[Further reactions]
* Nitrite <=> Ammonia. Ammonia + 2 H2O + 6 Ferricytochrome c <=> Nitrite + 6 Ferrocytochrome c + 6 H+ (R05712, EC 1.7.2.2). Catalysed by cytochrome c nitrite reductase small subunit: PQG83_06060.
* Thiosulfate <=> Tetrathionate. 2 Thiosulfate + 2 Ferricytochrome c <=> Tetrathionate + 2 Ferrocytochrome c (R00029, EC 1.8.2.2). Catalysed by thiosulfate dehydrogenase: PQG83_05255.
* Thiosulfate <=> Sulfate. Thiosulfate + 5 H2O + 8 Ferricytochrome c <=> 2 Sulfate + 8 Ferrocytochrome c + 10 H+ (R10151). Catalysed by S-sulfosulfanyl-L-cysteine sulfohydrolase: PQG83_10195.
* Glycolate <=> Glyoxylate. Glycolate + NAD+ <=> Glyoxylate + NADH + H+ (R00717, EC 1.1.1.26). Catalysed by glyoxylate reductase: PQG83_19515.
* Pyruvate <=> Phosphoenolpyruvate. ATP + Pyruvate <=> ADP + Phosphoenolpyruvate (R00200, EC 2.7.1.40). Catalysed by pyruvate kinase: pyk (PQG83_16310), pyk (PQG83_19255).
* Phosphoenolpyruvate <=> 3-Phosphonopyruvate (R00661, EC 5.4.2.9). Catalysed by phosphoenolpyruvate phosphomutase: aepX (PQG83_01550).
* Pyruvate <=> Acetyl-CoA. Pyruvate + CoA + NAD+ <=> Acetyl-CoA + CO2 + NADH + H+ (R00209, EC 1.2.1.104). Catalysed by pyruvate dehydrogenase E1 component subunit alpha: pdhA (PQG83_10275); pyruvate dehydrogenase E1 component subunit beta: PQG83_10270; dihydrolipoyl dehydrogenase: lpdA (PQG83_06640); pyruvate dehydrogenase E2 component (dihydrolipoyllysine-residue acetyltransferase): PQG83_10265.
* (S)-3-Hydroxybutanoyl-CoA <=> Acetoacetyl-CoA. (S)-3-Hydroxybutanoyl-CoA + NADP+ <=> Acetoacetyl-CoA + NADPH + H+ (R01976, EC 1.1.1.157). Catalysed by 3-hydroxybutyryl-CoA dehydrogenase: PQG83_04675.
* L-Glutamate <=> L-Glutamine. 2 L-Glutamate + NADP+ <=> L-Glutamine + 2-Oxoglutarate + NADPH + H+ (R00114, EC 1.4.1.13). Catalysed by glutamate synthase (NADPH) large chain: gltB; glutamate synthase (NADPH) small chain: PQG83_11410.
* L-Glutamate <=> 2-Oxoglutarate. L-Glutamate + NAD+ + H2O <=> 2-Oxoglutarate + Ammonia + NADH + H+ (R00243, EC 1.4.1.3). Catalysed by glutamate dehydrogenase (NAD(P)+): PQG83_03870, PQG83_07870, PQG83_15295.
* 2-Oxoglutarate <=> Succinyl-CoA. 2-Oxoglutarate + CoA + NAD+ <=> Succinyl-CoA + CO2 + NADH + H+ (R08549, EC 1.2.1.105). Catalysed by dihydrolipoyl dehydrogenase: lpdA.
* L-Glutamate <=> L-Glutamyl-tRNA(Glu). tRNA(Glu) + L-Glutamate + ATP <=> L-Glutamyl-tRNA(Glu) + Diphosphate + AMP (R05578, EC 6.1.1.17). Catalysed by glutamyl-tRNA synthetase: gltX (PQG83_20200).
* L-Glutamyl-tRNA(Glu) <=> (S)-4-Amino-5-oxopentanoate. L-Glutamyl-tRNA(Glu) + NADPH + H+ <=> (S)-4-Amino-5-oxopentanoate + tRNA(Glu) + NADP+ (R04109, EC 1.2.1.70). Catalysed by glutamyl-tRNA reductase: hemA (PQG83_19115).
* (S)-4-Amino-5-oxopentanoate <=> 5-Aminolevulinate. 5-Aminolevulinate <=> (S)-4-Amino-5-oxopentanoate (R02272, EC 5.4.3.8). Catalysed by glutamate-1-semialdehyde 2,1-aminomutase: hemL (PQG83_14890).
* 5-Aminolevulinate <=> Porphobilinogen. 2 5-Aminolevulinate <=> Porphobilinogen + 2 H2O (R00036, EC 4.2.1.24). Catalysed by porphobilinogen synthase: hemB (PQG83_19135).
* Porphobilinogen <=> Hydroxymethylbilane. 4 Porphobilinogen + H2O <=> Hydroxymethylbilane + 4 Ammonia (R00084, EC 2.5.1.61). Catalysed by hydroxymethylbilane synthase: hemC (PQG83_19120).
* Hydroxymethylbilane <=> Uroporphyrinogen III. Hydroxymethylbilane <=> Uroporphyrinogen III + H2O (R03165, EC 4.2.1.75). Catalysed by uroporphyrinogen-III synthase: PQG83_15795; uroporphyrinogen III methyltransferase / synthase: cobA (PQG83_19125).
* Uroporphyrinogen III <=> Precorrin 2. 2 S-Adenosyl-L-methionine + Uroporphyrinogen III <=> 2 S-Adenosyl-L-homocysteine + Precorrin 2 (R03194, EC 2.1.1.107). Catalysed by uroporphyrinogen III methyltransferase / synthase: cobA.
* 3-Phospho-D-glycerate <=> 3-Phosphonooxypyruvate. 3-Phospho-D-glycerate + NAD+ <=> 3-Phosphonooxypyruvate + NADH + H+ (R01513, EC 1.1.1.95). Catalysed by D-3-phosphoglycerate dehydrogenase / 2-oxoglutarate reductase: serA (PQG83_17380).
* D-Fructose 6-phosphate <=> D-Erythrose 4-phosphate. D-Fructose 6-phosphate + Orthophosphate <=> Acetyl phosphate + D-Erythrose 4-phosphate + H2O (R00761, EC 4.1.2.22). Catalysed by xylulose-5-phosphate/fructose-6-phosphate phosphoketolase: PQG83_00445.
* D-Fructose 6-phosphate <=> D-Fructose 1,6-bisphosphate. Diphosphate + D-Fructose 6-phosphate <=> Orthophosphate + D-Fructose 1,6-bisphosphate (R00764, EC 2.7.1.90). Catalysed by ATP-dependent phosphofructokinase / diphosphate-dependent phosphofructokinase: pfp.
* D-Ribose 5-phosphate <=> 5-Phospho-alpha-D-ribose 1-diphosphate. ATP + D-Ribose 5-phosphate <=> AMP + 5-Phospho-alpha-D-ribose 1-diphosphate (R01049, EC 2.7.6.1). Catalysed by ribose-phosphate pyrophosphokinase: PQG83_17875.
* D-Lysine <=> 6-Amino-2-oxohexanoate. D-Lysine + 2-Oxo acid <=> 6-Amino-2-oxohexanoate + D-Amino acid (R02851, EC 2.6.1.21). Catalysed by D-alanine transaminase: dat (PQG83_11365).
* L-Serine <=> O-Acetyl-L-serine. L-Serine + Acetyl-CoA <=> O-Acetyl-L-serine + CoA (R00586, EC 2.3.1.30). Catalysed by serine O-acetyltransferase: cysE (PQG83_03860).
* Hydrogen sulfide + O-Acetyl-L-serine <=> Acetate + L-Cysteine. O-Acetyl-L-serine + Hydrogen sulfide <=> L-Cysteine + Acetate (R00897, EC 2.5.1.47). Catalysed by cysteine synthase: cysK (PQG83_06730).
* L-Serine <=> 5,10-Methylenetetrahydromethanopterin. L-Serine + 5,6,7,8-Tetrahydromethanopterin <=> 5,10-Methylenetetrahydromethanopterin + Glycine + H2O (R09099, EC 2.1.2.1). Catalysed by glycine hydroxymethyltransferase: PQG83_01320.
* 2-Phospho-D-glycerate <=> 3-Phospho-D-glycerate (R01518, EC 5.4.2.11, 5.4.2.12). Catalysed by 2,3-bisphosphoglycerate-dependent phosphoglycerate mutase: PQG83_11535, PQG83_14970; 2,3-bisphosphoglycerate-independent phosphoglycerate mutase: PQG83_05135, PQG83_12405.
* alpha-D-Glucose 6-phosphate <=> beta-D-Fructose 6-phosphate (R02740, EC 5.3.1.9). Catalysed by glucose-6-phosphate isomerase: pgi; transaldolase / glucose-6-phosphate isomerase: PQG83_19625.
* Homogentisate <=> 4-Maleylacetoacetate. Homogentisate + Oxygen <=> 4-Maleylacetoacetate (R02519, EC 1.13.11.5). Catalysed by homogentisate 1,2-dioxygenase: PQG83_04715.
* 3,4-Dihydroxybenzoate <=> 3-Carboxy-cis,cis-muconate. 3,4-Dihydroxybenzoate + Oxygen <=> 3-Carboxy-cis,cis-muconate (R01631, EC 1.13.11.3). Catalysed by protocatechuate 3,4-dioxygenase, beta subunit: PQG83_09045.
* 2,3-Dihydroxytoluene <=> 2-Hydroxy-6-keto-2,4-heptadienoate. 2,3-Dihydroxytoluene + Oxygen <=> 2-Hydroxy-6-keto-2,4-heptadienoate (R04089, EC 1.13.11.2). Catalysed by catechol 2,3-dioxygenase: PQG83_10230.
* Formaldehyde <=> Formate. Formaldehyde + NAD+ + H2O <=> Formate + NADH + H+ (R00604, EC 1.2.1.46). Catalysed by glutathione-independent formaldehyde dehydrogenase: PQG83_10500.
* D-Gluconic acid <=> 6-Phospho-D-gluconate. ATP + D-Gluconic acid <=> ADP + 6-Phospho-D-gluconate (R01737, EC 2.7.1.12). Catalysed by gluconokinase: PQG83_10510.
* L-Aspartate 4-semialdehyde <=> (2S,4S)-4-Hydroxy-2,3,4,5-tetrahydrodipicolinate. L-Aspartate 4-semialdehyde + Pyruvate <=> (2S,4S)-4-Hydroxy-2,3,4,5-tetrahydrodipicolinate + H2O (R10147, EC 4.3.3.7). Catalysed by 4-hydroxy-tetrahydrodipicolinate synthase: dapA (PQG83_14860).
* Ammonia <=> L-Glutamine. ATP + L-Glutamate + Ammonia <=> ADP + Orthophosphate + L-Glutamine (R00253, EC 6.3.1.2). Catalysed by glutamine synthetase: glnA (PQG83_06470).
* Sulfate <=> Adenylyl sulfate. ADP + Sulfate <=> Orthophosphate + Adenylyl sulfate (R00530, EC 2.7.7.5). Catalysed by sulfate adenylyltransferase (ADP) / ATP adenylyltransferase: PQG83_00085.
* 3'-Phosphoadenylyl sulfate <=> Adenylyl sulfate. 3'-Phosphoadenylyl sulfate + H2O <=> Adenylyl sulfate + Orthophosphate (R00508, EC 3.1.3.7). Catalysed by 3'(2'), 5'-bisphosphate nucleotidase: PQG83_13530.
* Sulfite <=> Sulfate. Sulfite + H2O + 2 Ferricytochrome c <=> Sulfate + 2 Ferrocytochrome c + 2 H+ (R00528, EC 1.8.2.1). Catalysed by sulfite dehydrogenase (cytochrome) subunit A: PQG83_16320.
* Methanethiol <=> Dimethyl sulfide. S-Adenosyl-L-methionine + Methanethiol <=> S-Adenosyl-L-homocysteine + Dimethyl sulfide (R11546, EC 2.1.1.334). Catalysed by methanethiol S-methyltransferase: PQG83_20545.
* UDP-glucose <=> UDP-glucuronate. UDP-glucose + H2O + 2 NAD+ <=> UDP-glucuronate + 2 NADH + 2 H+ (R00286, EC 1.1.1.22). Catalysed by UDPglucose 6-dehydrogenase: PQG83_14550.
* O-Phospho-L-serine <=> L-Serine. O-Phospho-L-serine + H2O <=> L-Serine + Orthophosphate (R00582, EC 3.1.3.3). Catalysed by phosphoserine / homoserine phosphotransferase: thrH (PQG83_13825).
* Ethanol <=> Acetaldehyde. Ethanol + NADP+ <=> Acetaldehyde + NADPH + H+ (R00746, EC 1.1.1.2). Catalysed by alcohol dehydrogenase (NADP+): PQG83_07125, PQG83_08485.
* Ethanol <=> Acetaldehyde. Ethanol + NAD+ <=> Acetaldehyde + NADH + H+ (R00754, EC 1.1.1.1). Catalysed by alcohol dehydrogenase, propanol-preferring: PQG83_00945.
* D-Fructose 1-phosphate <=> Glycerone phosphate. D-Fructose 1-phosphate <=> Glycerone phosphate + D-Glyceraldehyde (R02568, EC 4.1.2.13). Catalysed by fructose 1,6-bisphosphate aldolase/phosphatase: fbp; fructose-bisphosphate aldolase, class I: PQG83_03865.
* D-Glucono-1,5-lactone <=> D-Gluconic acid. D-Glucono-1,5-lactone + H2O <=> D-Gluconic acid (R01519, EC 3.1.1.17). Catalysed by gluconolactonase: PQG83_10380, PQG83_10385.
* beta-D-Glucose <=> beta-D-Glucose 6-phosphate. ATP + beta-D-Glucose <=> ADP + beta-D-Glucose 6-phosphate (R01600, EC 2.7.1.2). Catalysed by glucokinase: glk (PQG83_17190).
* beta-D-Glucose <=> beta-D-Glucose 6-phosphate. Polyphosphate + beta-D-Glucose <=> Polyphosphate + beta-D-Glucose 6-phosphate (R02187, EC 2.7.1.63). Catalysed by polyphosphate glucokinase: PQG83_12025.
* alpha-D-Glucose <=> alpha-D-Glucose 6-phosphate. ATP + alpha-D-Glucose <=> ADP + alpha-D-Glucose 6-phosphate (R01786, EC 2.7.1.2). Catalysed by glucokinase: glk.
* alpha-D-Glucose <=> alpha-D-Glucose 6-phosphate. Polyphosphate + alpha-D-Glucose <=> Polyphosphate + alpha-D-Glucose 6-phosphate (R02189, EC 2.7.1.63). Catalysed by polyphosphate glucokinase: PQG83_12025.
* D-Glucose 1-phosphate <=> alpha-D-Glucose 6-phosphate (R00959, EC 5.4.2.2). Catalysed by phosphoglucomutase: pgm (PQG83_08035); phosphomannomutase / phosphoglucomutase: PQG83_03835.
* myo-Inositol <=> 2,4,6/3,5-Pentahydroxycyclohexanone. myo-Inositol + NAD+ <=> 2,4,6/3,5-Pentahydroxycyclohexanone + NADH + H+ (R01183, EC 1.1.1.18). Catalysed by myo-inositol 2-dehydrogenase / D-chiro-inositol 1-dehydrogenase: PQG83_15285, PQG83_19270.
* Benzoyl phosphate <=> Benzoate. Benzoyl phosphate + H2O <=> Benzoate + Orthophosphate (R01421, EC 3.6.1.7). Catalysed by acylphosphatase: PQG83_05020.
* L-Homoserine <=> O-Phospho-L-homoserine. ATP + L-Homoserine <=> ADP + O-Phospho-L-homoserine (R01771, EC 2.7.1.39). Catalysed by phosphoserine / homoserine phosphotransferase: thrH.
* O-Phospho-L-homoserine <=> L-Threonine. O-Phospho-L-homoserine + H2O <=> L-Threonine + Orthophosphate (R01466, EC 4.2.3.1). Catalysed by threonine synthase: thrC (PQG83_06740), thrC (PQG83_12410).
* L-Threonine <=> Glycine. L-Threonine <=> Glycine + Acetaldehyde (R00751, EC 4.1.2.48). Catalysed by threonine aldolase: ltaE (PQG83_20095).
* L-Homoserine <=> L-Aspartate 4-semialdehyde. L-Homoserine + NAD+ <=> L-Aspartate 4-semialdehyde + NADH + H+ (R01773, EC 1.1.1.3). Catalysed by homoserine dehydrogenase: PQG83_12415.
* L-Homoserine <=> L-Aspartate 4-semialdehyde. L-Homoserine + NADP+ <=> L-Aspartate 4-semialdehyde + NADPH + H+ (R01775, EC 1.1.1.3). Catalysed by homoserine dehydrogenase: PQG83_12415.
* (4R,7R)-4-Isopropenyl-7-methyl-2-oxo-oxepanone <=> (3R)-6-Hydroxy-3-isopropenyl-heptanoate. (4R,7R)-4-Isopropenyl-7-methyl-2-oxo-oxepanone + H2O <=> (3R)-6-Hydroxy-3-isopropenyl-heptanoate (R06390, EC 3.1.1.83). Catalysed by epsilon-lactone hydrolase: PQG83_05165.
* epsilon-Caprolactone <=> 6-Hydroxyhexanoic acid. epsilon-Caprolactone + H2O <=> 6-Hydroxyhexanoic acid (R03751, EC 3.1.1.17, 3.1.1.83). Catalysed by gluconolactonase: PQG83_10380, PQG83_10385; epsilon-lactone hydrolase: PQG83_05165.
* LL-2,6-Diaminoheptanedioate <=> meso-2,6-Diaminoheptanedioate (R02735, EC 5.1.1.7). Catalysed by diaminopimelate epimerase: dapF (PQG83_08605).
* meso-2,6-Diaminoheptanedioate <=> L-Lysine. meso-2,6-Diaminoheptanedioate <=> L-Lysine + CO2 (R00451, EC 4.1.1.20). Catalysed by diaminopimelate decarboxylase: PQG83_09750, lysA (PQG83_14855).
* L-Fuculose 1-phosphate <=> (S)-Lactaldehyde + Glycerone phosphate. L-Fuculose 1-phosphate <=> Glycerone phosphate + (S)-Lactaldehyde (R02262, EC 4.1.2.17). Catalysed by L-fuculose-phosphate aldolase: PQG83_16035.
* D-Allose 6-phosphate <=> D-Allulose 6-phosphate (R09030, EC 5.3.1.6). Catalysed by ribose 5-phosphate isomerase B: PQG83_01885.
* 2-Aminoethylphosphonate <=> Phosphonoacetaldehyde. 2-Aminoethylphosphonate + Pyruvate <=> Phosphonoacetaldehyde + L-Alanine (R04152, EC 2.6.1.37). Catalysed by 2-aminoethylphosphonate-pyruvate transaminase: PQG83_19585.
* O-Phospho-L-serine <=> 3-Phosphonooxypyruvate. O-Phospho-L-serine + 2-Oxoglutarate <=> 3-Phosphonooxypyruvate + L-Glutamate (R04173, EC 2.6.1.52). Catalysed by phosphoserine aminotransferase: serC (PQG83_17375).
* 2,3,4,5-Tetrahydrodipicolinate <=> (2S,4S)-4-Hydroxy-2,3,4,5-tetrahydrodipicolinate. 2,3,4,5-Tetrahydrodipicolinate + NAD+ + H2O <=> (2S,4S)-4-Hydroxy-2,3,4,5-tetrahydrodipicolinate + NADH + H+ (R04198, EC 1.17.1.8). Catalysed by 4-hydroxy-tetrahydrodipicolinate reductase: dapB (PQG83_14865).
* 2,3,4,5-Tetrahydrodipicolinate <=> (2S,4S)-4-Hydroxy-2,3,4,5-tetrahydrodipicolinate. 2,3,4,5-Tetrahydrodipicolinate + NADP+ + H2O <=> (2S,4S)-4-Hydroxy-2,3,4,5-tetrahydrodipicolinate + NADPH + H+ (R04199, EC 1.17.1.8). Catalysed by 4-hydroxy-tetrahydrodipicolinate reductase: dapB.
* Protoanemonin <=> cis-Acetylacrylate. Protoanemonin + H2O <=> cis-Acetylacrylate (R05510, EC 3.1.1.45). Catalysed by carboxymethylenebutenolidase: PQG83_08205.
* N-Succinyl-LL-2,6-diaminoheptanedioate <=> N-Succinyl-2-L-amino-6-oxoheptanedioate. N-Succinyl-LL-2,6-diaminoheptanedioate + 2-Oxoglutarate <=> N-Succinyl-2-L-amino-6-oxoheptanedioate + L-Glutamate (R04475, EC 2.6.1.17). Catalysed by acetylornithine/N-succinyldiaminopimelate aminotransferase: PQG83_14830.
* cis-4-Carboxymethylenebut-2-en-4-olide <=> 2-Maleylacetate. cis-4-Carboxymethylenebut-2-en-4-olide + H2O <=> 2-Maleylacetate (R03893, EC 3.1.1.45). Catalysed by carboxymethylenebutenolidase: PQG83_08205.
* 3-Sulfocatechol <=> 2-Hydroxymuconate. 3-Sulfocatechol + Oxygen + H2O <=> 2-Hydroxymuconate + Sulfite (R07795, EC 1.13.11.2). Catalysed by catechol 2,3-dioxygenase: PQG83_10230.
* trans-3-Chloro-2-propene-1-ol <=> trans-3-Chloroallyl aldehyde. trans-3-Chloro-2-propene-1-ol + NAD+ <=> trans-3-Chloroallyl aldehyde + NADH + H+ (R05233, EC 1.1.1.1). Catalysed by alcohol dehydrogenase, propanol-preferring: PQG83_00945.
* cis-3-Chloro-2-propene-1-ol <=> cis-3-Chloroallyl aldehyde. cis-3-Chloro-2-propene-1-ol + NAD+ <=> cis-3-Chloroallyl aldehyde + NADH + H+ (R05234, EC 1.1.1.1). Catalysed by alcohol dehydrogenase, propanol-preferring: PQG83_00945.
* 3-Vinylcatechol <=> 2-Hydroxy-6-oxoocta-2,4,7-trienoate. 3-Vinylcatechol + Oxygen <=> 2-Hydroxy-6-oxoocta-2,4,7-trienoate (R05404, EC 1.13.11.2). Catalysed by catechol 2,3-dioxygenase: PQG83_10230.
* Phenylacetaldehyde <=> Phenylacetic acid. Phenylacetaldehyde + NAD+ + H2O <=> Phenylacetic acid + NADH + H+ (R02536, EC 1.2.1.39). Catalysed by phenylacetaldehyde dehydrogenase: PQG83_14885.
* 4-Chlorocatechol <=> 5-Chloro-2-hydroxymuconic semialdehyde. 4-Chlorocatechol + Oxygen <=> 5-Chloro-2-hydroxymuconic semialdehyde (R05406, EC 1.13.11.2). Catalysed by catechol 2,3-dioxygenase: PQG83_10230.
* cis-2-Chloro-4-carboxymethylenebut-2-en-1,4-olide <=> 2-Chloromaleylacetate. cis-2-Chloro-4-carboxymethylenebut-2-en-1,4-olide + H2O <=> 2-Chloromaleylacetate (R05511, EC 3.1.1.45). Catalysed by carboxymethylenebutenolidase: PQG83_08205.
* trans-4-Carboxymethylenebut-2-en-4-olide <=> 2-Maleylacetate. trans-4-Carboxymethylenebut-2-en-4-olide + H2O <=> 2-Maleylacetate (R06838, EC 3.1.1.45). Catalysed by carboxymethylenebutenolidase: PQG83_08205.
* (4S,7R)-4-Isopropenyl-7-methyl-2-oxo-oxepanone <=> (3S)-6-Hydroxy-3-isopropenyl-heptanoate. (4S,7R)-4-Isopropenyl-7-methyl-2-oxo-oxepanone + H2O <=> (3S)-6-Hydroxy-3-isopropenyl-heptanoate (R06392, EC 3.1.1.83). Catalysed by epsilon-lactone hydrolase: PQG83_05165.
* 2,5-Dichloro-carboxymethylenebut-2-en-4-olide <=> 2,5-Dichloro-4-oxohex-2-enedioate. 2,5-Dichloro-carboxymethylenebut-2-en-4-olide + H2O <=> 2,5-Dichloro-4-oxohex-2-enedioate (R06835, EC 3.1.1.45). Catalysed by carboxymethylenebutenolidase: PQG83_08205.
* 1-Hydroxymethylnaphthalene <=> 1-Naphthaldehyde. 1-Hydroxymethylnaphthalene + NAD+ <=> 1-Naphthaldehyde + NADH + H+ (R06917, EC 1.1.1.1). Catalysed by alcohol dehydrogenase, propanol-preferring: PQG83_00945.
* (2-Naphthyl)methanol <=> 2-Naphthaldehyde. (2-Naphthyl)methanol + NAD+ <=> 2-Naphthaldehyde + NADH + H+ (R06927, EC 1.1.1.1). Catalysed by alcohol dehydrogenase, propanol-preferring: PQG83_00945.
* 2,4-Diamino-6-nitrotoluene <=> 2,4-Diamino-6-hydroxylaminotoluene (R08034, EC 1.2.7.1). Catalysed by pyruvate ferredoxin oxidoreductase alpha subunit: PQG83_13515, PQG83_13785, porA; pyruvate ferredoxin oxidoreductase beta subunit: PQG83_13510, PQG83_13805, PQG83_20725; pyruvate ferredoxin oxidoreductase delta subunit: PQG83_13500; pyruvate ferredoxin oxidoreductase gamma subunit: PQG83_13505, PQG83_13800, PQG83_20715.
* 5-Fluoromuconolactone <=> 2-Maleylacetate. 5-Fluoromuconolactone + H2O <=> 2-Maleylacetate + Hydrofluoric acid (R08120, EC 3.1.1.45). Catalysed by carboxymethylenebutenolidase: PQG83_08205.
* 4-Fluoromuconolactone <=> 2-Maleylacetate. 4-Fluoromuconolactone + H2O <=> 2-Maleylacetate + Hydrofluoric acid (R08121, EC 3.1.1.45). Catalysed by carboxymethylenebutenolidase: PQG83_08205.
* 2,3,5-Trichlorodienelactone <=> 2,3,5-Trichloromaleylacetate. 2,3,5-Trichlorodienelactone + H2O <=> 2,3,5-Trichloromaleylacetate (R09136, EC 3.1.1.45). Catalysed by carboxymethylenebutenolidase: PQG83_08205.
* 3-Chloro-2-methyldienelactone <=> 3-Chloro-2-methylmaleylacetate. 3-Chloro-2-methyldienelactone + H2O <=> 3-Chloro-2-methylmaleylacetate (R09220, EC 3.1.1.45). Catalysed by carboxymethylenebutenolidase: PQG83_08205.
* 2-Chloro-5-methyl-cis-dienelactone <=> 2-Chloro-5-methylmaleylacetate. 2-Chloro-5-methyl-cis-dienelactone + H2O <=> 2-Chloro-5-methylmaleylacetate (R09222, EC 3.1.1.45). Catalysed by carboxymethylenebutenolidase: PQG83_08205.
* 1D-chiro-Inositol <=> 1-Keto-D-chiro-inositol. 1D-chiro-Inositol + NAD+ <=> 1-Keto-D-chiro-inositol + NADH + H+ (R09951, EC 1.1.1.369). Catalysed by myo-inositol 2-dehydrogenase / D-chiro-inositol 1-dehydrogenase: PQG83_15285, PQG83_19270.

[Other genes on the map]
* PQG83_10315: glucose 1-dehydrogenase [K22969; EC 1.1.1.47]

[Modules complete in this genome]
* Pentose phosphate pathway (Pentose phosphate cycle) (M00004)
* Pentose phosphate pathway, oxidative phase, glucose-6P => ribulose-5P (M00006)
* Pentose phosphate pathway, non-oxidative phase, fructose-6P => ribose-5P (M00007)
* Assimilatory sulfate reduction, sulfate => H2S (M00176)
* Methylcitrate cycle (M00982)
